One subsystem of Burkholderia xenovorans LB400 SEED model (ModelSEED/ProjectNotebooks), a genome-scale metabolic model of Paraburkholderia xenovorans LB400: 4 reactions and 4 genes.

1. L-Homoserine:NAD+ oxidoreductase, EC 1.1.1.3
   NAD + L-Homoserine ⇌ NADH + H+ + L-Aspartate4-semialdehyde  (cytosol)
   Genes: peg.2313

2. O-Phospho-L-homoserine phospho-lyase (adding water), EC 4.2.3.1
   H2O + O-Phospho-L-homoserine → Phosphate + H+ + L-Threonine  (cytosol)
   Genes: peg.2314

3. ATP:L-aspartate 4-phosphotransferase, EC 2.7.2.4
   ATP + L-Aspartate + H+ ⇌ ADP + 4-Phospho-L-aspartate  (cytosol)
   Genes: peg.5522

4. L-Aspartate-4-semialdehyde:NADP+ oxidoreductase (phosphorylating), EC 1.2.1.11
   NADPH + 4-Phospho-L-aspartate → NADP + Phosphate + L-Aspartate4-semialdehyde  (cytosol)
   Genes: peg.437

Genes: peg.2313, peg.2314, peg.5522, peg.437

Subsystem: Threonine and Homoserine Biosynthesis